A KEGG organism pathway
Organism: Dolichospermum sp. DL01 (Prokaryotes > Bacteria > Cyanobacteriota > Dolichospermum)
Genes are placed on KEGG's reference pathway by orthology. The organism may not use every step.
Only part of this genome's gene assignments is listed here.

## Genes
- dnaB (HEQ26_04755): replicative DNA helicase [K02314; EC 5.6.2.3]
- polA (HEQ26_14255): DNA polymerase I [K02335; EC 2.7.7.7]
- holA (HEQ26_17710): DNA polymerase III subunit delta [K02340; EC 2.7.7.7]
- ruvB (HEQ26_11320): holliday junction DNA helicase RuvB [K03551; EC 5.6.2.4]
- recA (HEQ26_18945): recombination protein RecA [K03553]
- recO (HEQ26_04120): DNA repair protein RecO (recombination protein O) [K03584]
- recF (HEQ26_15755): DNA replication and repair protein RecF [K03629]
- recN (HEQ26_19685): DNA repair protein RecN (Recombination protein N) [K03631]
- HEQ26_22220: ATP-dependent DNA helicase RecQ [K03654; EC 5.6.2.4]
- recG (HEQ26_21320): ATP-dependent DNA helicase RecG [K03655; EC 5.6.2.4]
- priA (HEQ26_02480): primosomal protein N' (replication factor Y) (superfamily II helicase) [K04066; EC 5.6.2.4]
- recJ (HEQ26_06615): single-stranded-DNA-specific exonuclease [K07462; EC 3.1.-.-]
- recJ (HEQ26_15175): single-stranded-DNA-specific exonuclease [K07462; EC 3.1.-.-]

The pathway described above: Homologous recombination - Dolichospermum sp. DL01
KEGG pathway doc03440
Class: Genetic Information Processing > Replication and repair
